Pathway: Starch and sucrose metabolism - Picosynechococcus sp. PCC 73109
KEGG pathway syv00500
Organism: Picosynechococcus sp. PCC 73109 (Prokaryotes > Bacteria > Cyanobacteriota > Picosynechococcus)
Derived from the reference map by orthology, which does not show that the pathway is active here.
Only part of this genome's gene assignments is listed here.
Class: Metabolism > Carbohydrate metabolism

## Glycogen biosynthesis, glucose-1P => glycogen/starch (module M00854, complete in this genome)
1) D-Glucose 1-phosphate => UDP-glucose. UTP + D-Glucose 1-phosphate <=> Diphosphate + UDP-glucose (R00289, EC 2.7.7.9). Catalysed by UTP---glucose-1-phosphate uridylyltransferase: AWQ23_07125.
2) UDP-glucose => Amylose. Reaction R00292.
3) From the substrate of step 1: D-Glucose 1-phosphate => ADP-glucose. ATP + D-Glucose 1-phosphate <=> Diphosphate + ADP-glucose (R00948, EC 2.7.7.27). Catalysed by glucose-1-phosphate adenylyltransferase: glgC (AWQ23_00615).
4) ADP-glucose => Amylose. ADP-glucose + Amylose <=> ADP + Amylose (R02421, EC 2.4.1.21). Catalysed by starch synthase: AWQ23_07870, AWQ23_10635.
5) Amylose <=> Starch (R02110, EC 2.4.1.18). Catalysed by 1,4-alpha-glucan branching enzyme: AWQ23_09495; 1,4-alpha-glucan branching enzyme: AWQ23_14060.

## Further reactions
- Starch => D-Glucose 1-phosphate. Starch + Orthophosphate <=> Amylose + D-Glucose 1-phosphate (R02111, EC 2.4.1.1). Catalysed by glycogen phosphorylase: AWQ23_02560, AWQ23_10705; 4-alpha-glucanotransferase: AWQ23_01800.
- D-Glucose => D-Glucose 6-phosphate. ATP + D-Glucose <=> ADP + D-Glucose 6-phosphate (R00299, EC 2.7.1.2). Catalysed by glucokinase: AWQ23_12150.
- D-Glucose 6-phosphate <=> D-Fructose 6-phosphate (R00771, EC 5.3.1.9). Catalysed by glucose-6-phosphate isomerase: pgi (AWQ23_04975).
- Cellobiose => D-Glucose. Cellobiose + H2O <=> 2 D-Glucose (R00306, EC 3.2.1.21). Catalysed by beta-glucosidase: AWQ23_00510.
- Cellodextrin => Cellobiose + D-Glucose. Cellodextrin + (n-2) H2O <=> (n-2) D-Glucose + Cellobiose (R02887, EC 3.2.1.21). Catalysed by beta-glucosidase: AWQ23_00510.
- Maltose => D-Glucose + Amylose. Amylose + n D-Glucose <=> n Maltose (R05196, EC 2.4.1.25). Catalysed by 4-alpha-glucanotransferase: AWQ23_01800.
- UDP-glucose => Sucrose 6'-phosphate. UDP-glucose + D-Fructose 6-phosphate <=> UDP + Sucrose 6'-phosphate (R00766, EC 2.4.1.14). Catalysed by sucrose-phosphate synthase: AWQ23_04600.
- Sucrose 6'-phosphate => Sucrose. Sucrose 6'-phosphate + H2O <=> Sucrose + Orthophosphate (R00805, EC 3.1.3.24). Catalysed by sucrose-6-phosphatase: AWQ23_04595.
- D-Fructose => D-Fructose 6-phosphate. ATP + D-Fructose <=> ADP + D-Fructose 6-phosphate (R00760, EC 2.7.1.4). Catalysed by fructokinase: AWQ23_04590.
- Sucrose <=> D-Fructose + D-Glucose 1-phosphate. Sucrose + Orthophosphate <=> D-Fructose + D-Glucose 1-phosphate (R00803, EC 2.4.1.7). Catalysed by sucrose phosphorylase: AWQ23_10130.
- Sucrose => D-Fructose + Amylose. Sucrose + Amylose <=> D-Fructose + Amylose (R01823, EC 2.4.1.4). Catalysed by amylosucrase: AWQ23_04585.
- beta-D-Glucoside => D-Glucose. beta-D-Glucoside + H2O <=> D-Glucose + ROH (R03527, EC 3.2.1.21). Catalysed by beta-glucosidase: AWQ23_00510.

## Modules complete in this genome
- Glycogen biosynthesis, glucose-1P => glycogen/starch (M00854)
